Cardiolipin Biosynthesis CL(18:0/20:4(5Z,8Z,11Z,14Z)/18:2(9Z,12Z)/18:2(9Z,12Z)) (SMP0069716, PW070730)

Organism: Mus musculus
Category: Metabolic

Reactions:
1. NADH + Dihydroxyacetone phosphate + Hydrogen Ion => NAD + Glycerol 3-phosphate; catalysed by Glycerol-3-phosphate dehydrogenase [NAD(+)], cytoplasmic (Gpd1)
2. Stearoyl-CoA + Glycerol 3-phosphate => Coenzyme A + LPA(18:0/0:0); catalysed by Glycerol-3-phosphate acyltransferase 1, mitochondrial (Gpam)
3. LPA(18:0/0:0) + Arachidonyl-CoA => Coenzyme A + PA(18:0/20:4(5Z,8Z,11Z,14Z)); catalysed by 1-acyl-sn-glycerol-3-phosphate acyltransferase epsilon (Agpat5)
4. Transport: PA(18:0/20:4(5Z,8Z,11Z,14Z)) [Mitochondrial Outer Membrane] => PA(18:0/20:4(5Z,8Z,11Z,14Z)) [Mitochondrial Inner Membrane]
5. Cytidine triphosphate + PA(18:0/20:4(5Z,8Z,11Z,14Z)) => CDP-DG(18:0/20:4(5Z,8Z,11Z,14Z)) + Pyrophosphate; catalysed by Phosphatidate cytidylyltransferase 2 (Cds2); EC 2.7.7.41
6. CDP-DG(18:0/20:4(5Z,8Z,11Z,14Z)) + Glycerol 3-phosphate => PGP(18:0/20:4(5Z,8Z,11Z,14Z)) + Cytidine monophosphate; catalysed by CDP-diacylglycerol--glycerol-3-phosphate 3-phosphatidyltransferase, mitochondrial (Pgs1); EC 2.7.8.5
7. PGP(18:0/20:4(5Z,8Z,11Z,14Z)) + Water => PG(18:0/20:4(5Z,8Z,11Z,14Z)) + Phosphate; catalysed by Phosphatidylglycerophosphatase and protein-tyrosine phosphatase 1 (Ptpmt1)
8. CDP-DG(18:2(9Z,12Z)/18:2(9Z,12Z)) + PG(18:0/20:4(5Z,8Z,11Z,14Z)) => Cytidine monophosphate + CL(18:0/20:4(5Z,8Z,11Z,14Z)/18:2(9Z,12Z)/18:2(9Z,12Z)); catalysed by Cardiolipin synthase (CMP-forming) (Crls1)

Linked pathways:
Glycolysis via Dihydroxyacetone phosphate

Proteins:
Glycerol-3-phosphate acyltransferase 1, mitochondrial (Gpam, Q61586); Phosphatidylglycerophosphatase and protein-tyrosine phosphatase 1 (Ptpmt1, Q66GT5); CDP-diacylglycerol--glycerol-3-phosphate 3-phosphatidyltransferase, mitochondrial (Pgs1, Q8BHF7); Phosphatidate cytidylyltransferase 2 (Cds2, Q99L43); 1-acyl-sn-glycerol-3-phosphate acyltransferase epsilon (Agpat5, Q9D1E8); Cardiolipin synthase (CMP-forming) (Crls1, Q80ZM8); Glycerol-3-phosphate dehydrogenase [NAD(+)], cytoplasmic (Gpd1, P13707)

Metabolites:
Arachidonyl-CoA; CDP-DG(18:0/20:4(5Z,8Z,11Z,14Z)); CDP-DG(18:2(9Z,12Z)/18:2(9Z,12Z)); CL(18:0/20:4(5Z,8Z,11Z,14Z)/18:2(9Z,12Z)/18:2(9Z,12Z)); Coenzyme A; Cytidine monophosphate; Cytidine triphosphate; Dihydroxyacetone phosphate; Glycerol 3-phosphate; Hydrogen Ion; LPA(18:0/0:0); NAD; NADH; PA(18:0/20:4(5Z,8Z,11Z,14Z)); PG(18:0/20:4(5Z,8Z,11Z,14Z)); PGP(18:0/20:4(5Z,8Z,11Z,14Z)); Phosphate; Pyrophosphate; Stearoyl-CoA; Water

Summary:
Cardiolipin (CL) is an important component of the inner mitochondrial membrane where it constitutes about 20% of the total lipid composition. It is essential for the optimal function of numerous enzymes that are involved in mitochondrial energy metabolism (Wikipedia). Cardiolipin biosynthesis occurs mainly in the mitochondria, but there also exists an alternative synthesis route for CDP-diacylglycerol that takes place in the endoplasmic reticulum. This second route may supplement this pathway. All membrane-localized enzymes are coloured dark green in the image. First, dihydroxyacetone phosphate (or glycerone phosphate) from glycolysis is used by the cytosolic enzyme glycerol-3-phosphate dehydrogenase [NAD(+)] to synthesize sn-glycerol 3-phosphate. Second, the mitochondrial outer membrane enzyme glycerol-3-phosphate acyltransferase esterifies an acyl-group to the sn-1 position of sn-glycerol 3-phosphate to form 1-acyl-sn-glycerol 3-phosphate (lysophosphatidic acid or LPA). Third, the enzyme 1-acyl-sn-glycerol-3-phosphate acyltransferase converts LPA into phosphatidic acid (PA or 1,2-diacyl-sn-glycerol 3-phosphate) by esterifying an acyl-group to the sn-2 position of the glycerol backbone. PA is then transferred to the inner mitochondrial membrane to continue cardiolipin synthesis. Fourth, magnesium-dependent phosphatidate cytidylyltransferase catalyzes the conversion of PA into CDP-diacylglycerol. Fifth, CDP-diacylglycerol--glycerol-3-phosphate 3-phosphatidyltransferase synthesizes phosphatidylglycerophosphate (PGP). Sixth, phosphatidylglycerophosphatase and protein-tyrosine phosphatase dephosphorylates PGP to form phosphatidylglycerol (PG). Last, cardiolipin synthase catalyzes the synthesis of cardiolipin by transferring a phosphatidyl group from a second CDP-diacylglycerol to PG. It requires a divalent metal cation cofactor.